Ascorbate and aldarate metabolism in an organism or community that the file does not name
Subsystem of S68_minglc_871_04-11-2021 (andreas-wagner-uzh/community-assembly-2022), a genome-scale metabolic model of an organism or community that the file does not name. It holds 7 reactions.
The model file names no subsystems; reactions are grouped by the subsystem or pathway that their identifiers have in BiGG, VMH, KEGG or MetaCyc, so a group may be only a fragment of its pathway.

1. 5-Dehydro-4-deoxy-D-glucarate hydro-lyase (decarboxylating)
   5dh4dglc ⇌ H2O + CO2 + 2,5-Dioxopentanoate  (cytosol)

2. L-Galactono-1,4-lactone:oxygen 3-oxidoreductase
   O2 + L-Galactono-1,4-lactone → H2O2 + L-Ascorbate  (cytosol)

3. rxn02280
   2 Monodehydroascorbate ⇌ L-Ascorbate + Dehydroascorbate  (cytosol)

4. rxn06670
   NAD + 2-Dehydro-3-deoxy-L-pentonate ⇌ NADH + H+ + (4S)-5-Hydroxy-2,4-dioxopentanoate  (cytosol)

5. L-Arabinonate hydro-lyase
   L-Arabinonate ⇌ H2O + 2-Dehydro-3-deoxy-L-pentonate  (cytosol)

6. 2-Dehydro-3-deoxy-L-pentanoate glycolaldehyde
   2-Dehydro-3-deoxy-L-pentonate ⇌ Pyruvate + gcald  (cytosol)

7. L-Gulono-1,4-lactone:NADP+ 1-oxidoreductase
   NADP + L-Gulonolactone ⇌ NADPH + H+ + Glucurone  (cytosol)